One subsystem of bin_041 (David-Lee86/min-com-choc), a genome-scale metabolic model of an organism or community that the file does not name: 4 reactions and 6 genes.

- sn-glycero-3-phosphoethanolamine + H2O → sn-glycerol 3-phosphate + ethanolamine + H+ in the cytosol. glycerophosphorylethanolamine phosphodiesterase, encoded by (bin_041_contig1044_244_459_+) or (bin_041_contig589_4006_4707_+) or (bin_041_contig589_4704_5021_+).
- 1-18:1-2-18:1-phosphatidylethanolamine + H2O → 1-(oleoyl)-sn-glycero-3-phosphoethanolamine + oleate + H+ in the cytosol. phospholipase A2, encoded by bin_041_contig396_2064_3632_-.
- 1-(oleoyl)-sn-glycero-3-phosphoethanolamine + H2O → sn-glycero-3-phosphoethanolamine + oleate + H+ in the cytosol. RXN-15035, encoded by bin_041_contig214_2_1069_-.
- oleoyl-CoA + 1-(oleoyl)-sn-glycero-3-phosphoethanolamine ⇌ 1-18:1-2-18:1-phosphatidylethanolamine + CoA in the cytosol. RXN-15036, encoded by bin_041_contig466_5974_6186_-.

Genes: bin_041_contig1044_244_459_+, bin_041_contig589_4006_4707_+, bin_041_contig589_4704_5021_+, bin_041_contig396_2064_3632_-, bin_041_contig214_2_1069_-, bin_041_contig466_5974_6186_-

Subsystem: phospholipid remodeling (phosphatidylethanolamine, yeast)